AGORA2 Bacillus cereus BAG3X2 2: Histidine metabolism
Organism: Bacillus cereus BAG3X2 2
21 reactions and 36 genes.

- Hydrogen peroxide + Hydantoin-5-propionate <=> 4-Imidazolone-5-propanoate + H2O + O2 in the cytosol. 4-imidazolone-5-propanoate:oxygen oxidoreductase, encoded by WP_000940073.1.
- 4-Imidazolone-5-propanoate + H2O => N-Formimidoyl-L-glutamate + H+ in the cytosol. Imidazolonepropionase (EC 3.5.2.7), encoded by (IE5_RS17515 or WP_000887540.1) or (WP_000711563.1 or IE5_RS00455).
- N-Formimidoyl-L-glutamate + H2O + H+ => Formamide + L-glutamate in the cytosol. formimidoylglutamase (EC 3.5.3.8), encoded by IE5_RS17510 or IE5_RS01250.
- 2-Oxoglutarate + L-Histidinol phosphate <=> L-glutamate + 3-(Imidazol-4-yl)-2-oxopropyl phosphate in the cytosol. Histidinol-phosphate aminotransferase (EC 2.6.1.9), encoded by 1053184.3.1409_9.peg or 1053184.3.2810_9.peg.
- ATP + 5-Phospho-alpha-D-ribose 1-diphosphate => Diphosphate + 1-(5-Phosphoribosyl)-ATP in the cytosol. ATP phosphoribosyltransferase (EC 2.4.2.17), encoded by 1053184.3.1294_2.peg or 1053184.3.1295_1.peg.
- H2O + 1-(5-Phosphoribosyl)-ATP => H+ + Diphosphate + 1-(5-Phosphoribosyl)-AMP in the cytosol. phosphoribosyl-ATP pyrophosphatase (EC 3.6.1.31), encoded by 1053184.3.1302_4.peg.
- H2O + 1-(5-Phosphoribosyl)-AMP => 1-(5-Phosphoribosyl)-5-[(5-phosphoribosylamino)methylideneamino]imidazole-4-carboxamide in the cytosol. phosphoribosyl-AMP cyclohydrolase (EC 3.5.4.19), encoded by 1053184.3.1301_5.peg.
- 1-(5-Phosphoribosyl)-5-[(5-phosphoribosylamino)methylideneamino]imidazole-4-carboxamide <=> 5-[(5-phospho-1-deoxyribulos-1-ylamino)methylideneamino]-1-(5-phosphoribosyl)imidazole-4-carboxamide in the cytosol. 1-(5-phosphoribosyl)-5-[(5-phosphoribosylamino)methylideneamino)imidazole-4-carboxamide isomerase (EC 5.3.1.16), encoded by 1053184.3.1299_6.peg.
- L-glutamine + 5-[(5-phospho-1-deoxyribulos-1-ylamino)methylideneamino]-1-(5-phosphoribosyl)imidazole-4-carboxamide => 5-Amino-1-(5-Phospho-D-ribosyl)imidazole-4-carboxamide + D-erythro-1-(Imidazol-4-yl)glycerol 3-phosphate + L-glutamate + H+ in the cytosol. Imidazole-glycerol-3-phosphate synthase (EC 2.4.2.-), encoded by 1053184.3.1298_7.peg.
- D-erythro-1-(Imidazol-4-yl)glycerol 3-phosphate => H2O + 3-(Imidazol-4-yl)-2-oxopropyl phosphate in the cytosol. imidazoleglycerol-phosphate dehydratase (EC 4.2.1.19), encoded by 1053184.3.1297_8.peg.
- H2O + L-Histidinol phosphate => L-Histidinol + phosphate in the cytosol. histidinol-phosphatase (EC 3.1.3.15), encoded by 1053184.3.1303_11.peg or 1053184.3.2006_14.peg.
- H2O + L-Histidinol + 2 NAD+ => 3 H+ + L-histidine + 2 NADH in the cytosol. histidinol dehydrogenase (EC 1.1.1.23), encoded by 1053184.3.1296_15.peg.
- S-Adenosyl-L-methionine + L-histidine <=> 3-Methylhistidine + S-Adenosyl-L-homocysteine + H+ in the cytosol. Formation of Methyl-Histidine, encoded by IE5_RS05830 or WP_000444386.1.
- L-histidine => Ammonium + Urocanate in the cytosol. Histidase (EC 4.3.1.3), encoded by WP_000631875.1 or IE5_RS17525.
- H2O + Urocanate => 4-Imidazolone-5-propanoate in the cytosol. Urocanase (EC 4.2.1.49), encoded by IE5_RS17520 or WP_000416941.1.
- Acetyl-CoA + L-histidine <=> CoA + H+ + N-Acetyl-L-histidine in the cytosol. Acetyl-CoA:L-histidine N-acetyltransferase, encoded by WP_000288159.1 or IE5_RS28470.
- L-Histidinol + NAD+ <=> H+ + L-Histidinal + NADH in the cytosol. L-histidinol:NAD+ oxidoreductase, encoded by (WP_000402919.1 or WP_000490301.1 or IE5_RS06820) or (WP_000402919.1 or WP_000490301.1 or IE5_RS06820).
- H2O + L-Histidinal + NAD+ => 2 H+ + L-histidine + NADH in the cytosol. L-histidinal:NAD+ oxidoreductase, encoded by (WP_000402919.1 or WP_000490301.1 or IE5_RS06820) or (WP_000402919.1 or WP_000490301.1 or IE5_RS06820).
- H2O + imidazole-4-acetaldehyde + NAD+ => 2 H+ + imidazol-4-ylacetate + NADH in the cytosol. Imidazole Acetaldeyde Dehydrogenase (EC 1.2.1.3), encoded by WP_000716458.1 or WP_000028382.1 or IE5_RS06205 or IE5_RS16980.
- H2O + Indole-3-acetamide => indole-3-acetate + Ammonium in the cytosol. iad[c] amidohydrolase (EC 3.5.1.4), encoded by IE5_RS19760.
- H2O + N-Formyl-L-aspartate <=> L-aspartate + Formate in the cytosol. N-Formyl-L-aspartate amidohydrolase, encoded by IE5_RS10475.

Genes: IE5_RS05830, WP_000444386.1, WP_000940073.1, 1053184.3.1294_2.peg, 1053184.3.1295_1.peg, IE5_RS17510, IE5_RS01250, WP_000631875.1, IE5_RS17525, WP_000288159.1, IE5_RS28470, 1053184.3.1296_15.peg, WP_000402919.1, WP_000490301.1, IE5_RS06820, 1053184.3.1303_11.peg, 1053184.3.2006_14.peg, 1053184.3.1409_9.peg, 1053184.3.2810_9.peg, 1053184.3.1298_7.peg, 1053184.3.1297_8.peg, WP_000716458.1, WP_000028382.1, IE5_RS06205, IE5_RS16980, IE5_RS19760, IE5_RS17515, WP_000887540.1, WP_000711563.1, IE5_RS00455, IE5_RS10475, 1053184.3.1301_5.peg, 1053184.3.1302_4.peg, 1053184.3.1299_6.peg, IE5_RS17520, WP_000416941.1